One subsystem of Model Exported from COBRA Toolbox (emilpaulitz/PCM), a genome-scale metabolic model of Arabidopsis thaliana: 3 reactions and 7 genes.

- alpha-Ketoglutarate, 2-Oxoglutarate + L-Leucine <-> Glutamate + 4-Methyl-2-oxopentanoate in the chloroplast. L-Leucine:2-oxoglutarate aminotransferase (EC 2.6.1.42), encoded by CFC21_002162 or CFC21_011835 or CFC21_018425 or CFC21_024867 or CFC21_059583 or CFC21_063619 or CFC21_069138.
- alpha-Ketoglutarate, 2-Oxoglutarate + L-Valine <-> Glutamate + 3-Methyl-2-oxobutanoate in the chloroplast. L-Valine:2-oxoglutarate aminotransferase (EC 2.6.1.42), encoded by CFC21_002162 or CFC21_011835 or CFC21_018425 or CFC21_024867 or CFC21_059583 or CFC21_063619 or CFC21_069138.
- alpha-Ketoglutarate, 2-Oxoglutarate + H+, proton + L-Isoleucine <-> Glutamate + (S)-3-Methyl-2-oxopentanoic acid in the chloroplast. L-Isoleucine:2-oxoglutarate aminotransferase (EC 2.6.1.42), encoded by CFC21_002162 or CFC21_011835 or CFC21_018425 or CFC21_024867 or CFC21_059583 or CFC21_063619 or CFC21_069138.

Subsystem: Glucosinolate biosynthesis